SRR9205541.asm1 (Gibbons-Lab/2021_microbiome_course_data): PHAs Metabolism
Organism: an organism or community that the file does not name
72 reactions and 3 genes.
The model file names no subsystems; reactions are grouped by the subsystem or pathway that their identifiers have in BiGG, VMH, KEGG or MetaCyc, so a group may be only a fragment of its pathway.

reaction | equation | compartment | EC | gene rule | PMID
3 Hydroxyacyl ACPCoA Transacylase | (R)-3-Hydroxyoctanoyl-[acyl-carrier protein] + Coenzyme A <-> Acyl carrier protein + (R)-Hydroxyoctanoyl-CoA | cytosol | - | - | -
3 hydroxyacyl Coa dehydratase   3R  3 hydroxyoctanoyl CoA | (R)-Hydroxyoctanoyl-CoA <-> H2O + Trans-Oct-2-enoyl-CoA | cytosol | - | - | -
R hydroxy acyl CoA thioesterase  C80 | (R)-Hydroxyoctanoyl-CoA + H2O -> 3 hydroxyoctanoic acid + Coenzyme A + H+ | cytosol | - | - | -
R 3 Hydroxyacid Acyl CoA Synthetase  C80 | 3 hydroxyoctanoic acid + ATP + Coenzyme A -> (R)-Hydroxyoctanoyl-CoA + AMP + Diphosphate | cytosol | - | k141_11_28 or k141_65_73 | -
3R  3 Hydroxyacyl CoANADP oxidoreductase | 3-Oxooctanoyl-CoA + H+ + Nicotinamide adenine dinucleotide phosphate - reduced <-> (R)-Hydroxyoctanoyl-CoA + Nicotinamide adenine dinucleotide phosphate | cytosol | 1.1.1.36 | k141_50_167 | -
R 3 Hydroxyacid Acyl CoA Synthetase  C40 | ATP + (R)-3-Hydroxybutanoate + Coenzyme A -> (R)-3-Hydroxybutyryl-CoA + AMP + Diphosphate | cytosol | - | k141_11_28 or k141_65_73 | -
3R  3 Hydroxyacyl CoANADP oxidoreductase | 3-Oxodecanoyl-CoA + H+ + Nicotinamide adenine dinucleotide phosphate - reduced <-> (R)-Hydroxydecanoyl-CoA + Nicotinamide adenine dinucleotide phosphate | cytosol | 1.1.1.36 | k141_50_167 | -
R hydroxy acyl CoA thioesterase  C100 | (R)-Hydroxydecanoyl-CoA + H2O -> 3 hydroxydecanoic acid + Coenzyme A + H+ | cytosol | - | - | -
R 3 Hydroxyacid Acyl CoA Synthetase  C100 | 3 hydroxydecanoic acid + ATP + Coenzyme A -> (R)-Hydroxydecanoyl-CoA + AMP + Diphosphate | cytosol | - | k141_11_28 or k141_65_73 | -
R  Hydroxyacyl CoANADP oxidoreductase | 3-Oxododecanoyl-CoA + H+ + Nicotinamide adenine dinucleotide phosphate - reduced <-> (R)-3-Hydroxydodecanoyl-CoA + Nicotinamide adenine dinucleotide phosphate | cytosol | - | k141_50_167 | -
R hydroxy acyl CoA thioesterase  C120 | (R)-3-Hydroxydodecanoyl-CoA + H2O -> 3 Hydroxydodecanoic acid + Coenzyme A + H+ | cytosol | - | - | -
R 3 Hydroxyacid Acyl CoA Synthetase  C120 | 3 Hydroxydodecanoic acid + ATP + Coenzyme A -> (R)-3-Hydroxydodecanoyl-CoA + AMP + Diphosphate | cytosol | - | k141_11_28 or k141_65_73 | -
R  Hydroxyacyl CoANADP oxidoreductase | 3 oxo 5Z dodedecenyl CoA + H+ + Nicotinamide adenine dinucleotide phosphate - reduced <-> (R)-Hydroxydodecanoyl-5-en-CoA + Nicotinamide adenine dinucleotide phosphate | cytosol | - | k141_50_167 | -
R hydroxy acyl CoA thioesterase  C121 | (R)-Hydroxydodecanoyl-5-en-CoA + H2O -> 3 Hydroxydodecanoic 5 en acid + Coenzyme A + H+ | cytosol | - | - | -
R 3 Hydroxyacid Acyl CoA Synthetase  C121 | 3 Hydroxydodecanoic 5 en acid + ATP + Coenzyme A -> (R)-Hydroxydodecanoyl-5-en-CoA + AMP + Diphosphate | cytosol | - | k141_11_28 or k141_65_73 | -
R  Hydroxyacyl CoANADP oxidoreductase | 3 oxo 6Z dodedecenyl CoA + H+ + Nicotinamide adenine dinucleotide phosphate - reduced <-> 3 hydroxy 6Z dodedecenyl CoA + Nicotinamide adenine dinucleotide phosphate | cytosol | - | k141_50_167 | -
R hydroxy acyl CoA thioesterase  C121d6 | 3 hydroxy 6Z dodedecenyl CoA + H2O -> 3 Hydroxydodecanoic 6 en acid + Coenzyme A + H+ | cytosol | - | - | -
R 3 Hydroxyacid Acyl CoA Synthetase  C121d6 | 3 Hydroxydodecanoic 6 en acid + ATP + Coenzyme A -> 3 hydroxy 6Z dodedecenyl CoA + AMP + Diphosphate | cytosol | - | k141_11_28 or k141_65_73 | -
3R  3 Hydroxyacyl CoANADP oxidoreductase | 3-Oxotetradecanoyl-CoA + H+ + Nicotinamide adenine dinucleotide phosphate - reduced <-> (R)-3-hydroxytetradecanoyl-coa + Nicotinamide adenine dinucleotide phosphate | cytosol | 1.1.1.36 | k141_50_167 | -
R hydroxy acyl CoA thioesterase  C140 | (R)-3-hydroxytetradecanoyl-coa + H2O -> 3 Hydroxytetradecanoic acid + Coenzyme A + H+ | cytosol | - | - | -
R 3 Hydroxyacid Acyl CoA Synthetase  C140 | 3 Hydroxytetradecanoic acid + ATP + Coenzyme A -> (R)-3-hydroxytetradecanoyl-coa + AMP + Diphosphate | cytosol | - | k141_11_28 or k141_65_73 | -
R  Hydroxyacyl CoANADP oxidoreductase | 3 oxo 5Z tetradecenyl CoA + H+ + Nicotinamide adenine dinucleotide phosphate - reduced <-> 3 hydroxy 5Z tetradecenyl CoA + Nicotinamide adenine dinucleotide phosphate | cytosol | - | k141_50_167 | -
R hydroxy acyl CoA thioesterase  C141 | 3 hydroxy 5Z tetradecenyl CoA + H2O -> 3 hydroxy 5Z tetradecenic acid + Coenzyme A + H+ | cytosol | - | - | -
R 3 Hydroxyacid Acyl CoA Synthetase  C141 | 3 hydroxy 5Z tetradecenic acid + ATP + Coenzyme A -> 3 hydroxy 5Z tetradecenyl CoA + AMP + Diphosphate | cytosol | - | k141_11_28 or k141_65_73 | -
R  Hydroxyacyl CoANADP oxidoreductase | 3 oxo 7Z tetradecenyl CoA + H+ + Nicotinamide adenine dinucleotide phosphate - reduced <-> (R)-3-hydroxy-cis-myristol-7-eoyl-CoA + Nicotinamide adenine dinucleotide phosphate | cytosol | - | k141_50_167 | -
R hydroxy acyl CoA thioesterase  C141 | (R)-3-hydroxy-cis-myristol-7-eoyl-CoA + H2O -> 3 hydroxy cis myristol 7 en + Coenzyme A + H+ | cytosol | - | - | -
R 3 Hydroxyacid Acyl CoA Synthetase  C141 | 3 hydroxy cis myristol 7 en + ATP + Coenzyme A -> (R)-3-hydroxy-cis-myristol-7-eoyl-CoA + AMP + Diphosphate | cytosol | - | k141_11_28 or k141_65_73 | -
R  Hydroxyacyl CoANADP oxidoreductase | 3 oxo 5Z 8Z tetradec dienyl CoA + H+ + Nicotinamide adenine dinucleotide phosphate - reduced <-> 3 hydroxy 5Z 8Z tetradecedienyl CoA + Nicotinamide adenine dinucleotide phosphate | cytosol | - | k141_50_167 | -
R hydroxy acyl CoA thioesterase  C142 | 3 hydroxy 5Z 8Z tetradecedienyl CoA + H2O -> 3 hydroxy 5Z 8Z tetradecedienic acid + Coenzyme A + H+ | cytosol | - | - | -
R 3 Hydroxyacid Acyl CoA Synthetase  C142 | 3 hydroxy 5Z 8Z tetradecedienic acid + ATP + Coenzyme A -> 3 hydroxy 5Z 8Z tetradecedienyl CoA + AMP + Diphosphate | cytosol | - | k141_11_28 or k141_65_73 | -
3R  3 Hydroxyacyl CoANADP oxidoreductase | 3-Oxohexanoyl-CoA + H+ + Nicotinamide adenine dinucleotide phosphate - reduced <-> (R)-Hydroxyhexanoyl-CoA + Nicotinamide adenine dinucleotide phosphate | cytosol | 1.1.1.36 | k141_50_167 | -
R hydroxy acyl CoA thioesterase  C60 | (R)-Hydroxyhexanoyl-CoA + H2O -> 3 hydroxyhexanoic acid + Coenzyme A + H+ | cytosol | - | - | -
R 3 Hydroxyacid Acyl CoA Synthetase  C60 | 3 hydroxyhexanoic acid + ATP + Coenzyme A -> (R)-Hydroxyhexanoyl-CoA + AMP + Diphosphate | cytosol | - | k141_11_28 or k141_65_73 | -
3R  3 Hydroxyacyl CoANADP oxidoreductase | 3 oxoheptanoyl CoA + H+ + Nicotinamide adenine dinucleotide phosphate - reduced <-> 3 Hydroxyheptanoyl CoA + Nicotinamide adenine dinucleotide phosphate | cytosol | - | k141_50_167 | -
R hydroxy acyl CoA thioesterase  C70 | 3 Hydroxyheptanoyl CoA + H2O -> 3 hydroxyheptanoic acid + Coenzyme A + H+ | cytosol | - | - | -
R 3 Hydroxyacid Acyl CoA Synthetase  C70 | 3 hydroxyheptanoic acid + ATP + Coenzyme A -> 3 Hydroxyheptanoyl CoA + AMP + Diphosphate | cytosol | - | k141_11_28 or k141_65_73 | -
3R  3 Hydroxyacyl CoANADP oxidoreductase | 3 Oxononanoyl CoA + H+ + Nicotinamide adenine dinucleotide phosphate - reduced <-> 3 Hydroxynonanoyl CoA + Nicotinamide adenine dinucleotide phosphate | cytosol | - | k141_50_167 | -
R hydroxy acyl CoA thioesterase  C90 | 3 Hydroxynonanoyl CoA + H2O -> 3 hydroxynonanoic acid + Coenzyme A + H+ | cytosol | - | - | -
R 3 Hydroxyacid Acyl CoA Synthetase  C90 | 3 hydroxynonanoic acid + ATP + Coenzyme A -> 3 Hydroxynonanoyl CoA + AMP + Diphosphate | cytosol | - | k141_11_28 or k141_65_73 | -
R  Hydroxyacyl CoANADP oxidoreductase | 3 Oxophenyldecanoyl CoA + H+ + Nicotinamide adenine dinucleotide phosphate - reduced <-> 3 Hydroxyphenyldecanoyl CoA + Nicotinamide adenine dinucleotide phosphate | cytosol | - | k141_50_167 | -
R hydroxy phenyl acyl CoA thioesterase  Phenyl C100 | 3 Hydroxyphenyldecanoyl CoA + H2O -> 3 Hydroxy 10 phenyldecanoic acid + Coenzyme A + H+ | cytosol | - | - | -
R 3 Hydroxyacid Acyl CoA Synthetase  Phenyl C100 | 3 Hydroxy 10 phenyldecanoic acid + ATP + Coenzyme A -> 3 Hydroxyphenyldecanoyl CoA + AMP + Diphosphate | cytosol | - | k141_65_73 | -
R  Hydroxyacyl CoANADP oxidoreductase | 3 Oxophenylbutanoyl CoA + H+ + Nicotinamide adenine dinucleotide phosphate - reduced <-> 3 Hydroxyphenylbutanoyl CoA + Nicotinamide adenine dinucleotide phosphate | cytosol | - | k141_50_167 | -
R hydroxy phenyl acyl CoA thioesterase  Phenyl C40 | 3 Hydroxyphenylbutanoyl CoA + H2O -> 3 Hydroxyphenylbutanoic acid + Coenzyme A + H+ | cytosol | - | - | -
R 3 Hydroxyacid Acyl CoA Synthetase  Phenyl C40 | 3 Hydroxyphenylbutanoic acid + ATP + Coenzyme A -> 3 Hydroxyphenylbutanoyl CoA + AMP + Diphosphate | cytosol | - | k141_65_73 | -
R  Hydroxyacyl CoANADP oxidoreductase | 3 Oxophenylpentanoyl CoA + H+ + Nicotinamide adenine dinucleotide phosphate - reduced <-> 3 Hydroxyphenylpentanoyl CoA + Nicotinamide adenine dinucleotide phosphate | cytosol | - | k141_50_167 | -
R hydroxy phenyl acyl CoA thioesterase  Phenyl C50 | 3 Hydroxyphenylpentanoyl CoA + H2O -> 3 Hydroxy 5 phenylpentanoic acic + Coenzyme A + H+ | cytosol | - | - | -
R 3 Hydroxyacid Acyl CoA Synthetase  Phenyl C50 | 3 Hydroxy 5 phenylpentanoic acic + ATP + Coenzyme A -> 3 Hydroxyphenylpentanoyl CoA + AMP + Diphosphate | cytosol | - | k141_65_73 | -
R  Hydroxyacyl CoANADP oxidoreductase | 3 Oxophenylhexanoyl CoA + H+ + Nicotinamide adenine dinucleotide phosphate - reduced <-> 3 Hydroxyphenylhexanoyl CoA + Nicotinamide adenine dinucleotide phosphate | cytosol | - | k141_50_167 | -
R hydroxy phenyl acyl CoA thioesterase  Phenyl C60 | 3 Hydroxyphenylhexanoyl CoA + H2O -> 3 Hydroxy 6 phenylhexanoic acid + Coenzyme A + H+ | cytosol | - | - | -
R 3 Hydroxyacid Acyl CoA Synthetase  Phenyl C60 | 3 Hydroxy 6 phenylhexanoic acid + ATP + Coenzyme A -> 3 Hydroxyphenylhexanoyl CoA + AMP + Diphosphate | cytosol | - | k141_65_73 | -
R  Hydroxyacyl CoANADP oxidoreductase | 3 Oxophenylheptanoyl CoA + H+ + Nicotinamide adenine dinucleotide phosphate - reduced <-> 3 Hydroxyphenylheptanoyl CoA + Nicotinamide adenine dinucleotide phosphate | cytosol | - | k141_50_167 | -
R hydroxy phenyl acyl CoA thioesterase  Phenyl C70 | 3 Hydroxyphenylheptanoyl CoA + H2O -> 3 Hydroxy 7 phenylheptanoic acid + Coenzyme A + H+ | cytosol | - | - | -
R 3 Hydroxyacid Acyl CoA Synthetase  Phenyl C70 | 3 Hydroxy 7 phenylheptanoic acid + ATP + Coenzyme A -> 3 Hydroxyphenylheptanoyl CoA + AMP + Diphosphate | cytosol | - | k141_65_73 | -
R  Hydroxyacyl CoANADP oxidoreductase | 3 Oxophenyloctanoyl CoA + H+ + Nicotinamide adenine dinucleotide phosphate - reduced <-> 3 Hydroxyphenyloctanoyl CoA + Nicotinamide adenine dinucleotide phosphate | cytosol | - | k141_50_167 | -
R hydroxy phenyl acyl CoA thioesterase  Phenyl C80 | 3 Hydroxyphenyloctanoyl CoA + H2O -> 3 Hydroxy 8 phenyloctanoic acid + Coenzyme A + H+ | cytosol | - | - | -
R 3 Hydroxyacid Acyl CoA Synthetase  Phenyl C80 | 3 Hydroxy 8 phenyloctanoic acid + ATP + Coenzyme A -> 3 Hydroxyphenyloctanoyl CoA + AMP + Diphosphate | cytosol | - | k141_65_73 | -
R  Hydroxyacyl CoANADP oxidoreductase | 3 Oxophenylnonanoyl CoA + H+ + Nicotinamide adenine dinucleotide phosphate - reduced <-> 3 Hydroxyphenylnonanoyl CoA + Nicotinamide adenine dinucleotide phosphate | cytosol | - | k141_50_167 | -
R hydroxy phenyl acyl CoA thioesterase  Phenyl C90 | 3 Hydroxyphenylnonanoyl CoA + H2O -> 3 Hydroxy 9 phenylnonanoic acid + Coenzyme A + H+ | cytosol | - | - | -
R 3 Hydroxyacid Acyl CoA Synthetase  Phenyl C90 | 3 Hydroxy 9 phenylnonanoic acid + ATP + Coenzyme A -> 3 Hydroxyphenylnonanoyl CoA + AMP + Diphosphate | cytosol | - | k141_65_73 | -
R  Hydroxyacyl CoANADP oxidoreductase | 3 Oxo 6 acetylthiohexanoyl CoA + H+ + Nicotinamide adenine dinucleotide phosphate - reduced <-> 3 Hydroxy 6 acetylthiohexanoyl CoA + Nicotinamide adenine dinucleotide phosphate | cytosol | - | k141_50_167 | -
R hydroxy acetylthio acyl CoA thioesterase  Acetylthio C60 | 3 Hydroxy 6 acetylthiohexanoyl CoA + H2O -> 3 Hydroxy 6acetylthiohexanoic acid + Coenzyme A + H+ | cytosol | - | - | -
R 3 Hydroxyacid Acyl CoA Synthetase  Acetylthio C60 | 3 Hydroxy 6acetylthiohexanoic acid + ATP + Coenzyme A -> 3 Hydroxy 6 acetylthiohexanoyl CoA + AMP + Diphosphate | cytosol | - | k141_65_73 | -
R 3 Hydroxyacid Acyl CoA Synthetase  C101 | 3 Hydroxy 4Z decenic acid + ATP + Coenzyme A -> 3 Hydroxy 4Z decenoyl CoA + AMP + Diphosphate | cytosol | - | k141_11_28 or k141_65_73 | -
R hydroxy phenyl acyl CoA thioesterase  C101 | 3 Hydroxy 4Z decenoyl CoA + H2O -> 3 Hydroxy 4Z decenic acid + Coenzyme A + H+ | cytosol | - | - | -
R 3 Hydroxyacid Acyl CoA Synthetase  C160 | 3 Hydroxyhexadecanoic acid + ATP + Coenzyme A -> 3 Hydroxyhexadecanoyl CoA + AMP + Diphosphate | cytosol | - | k141_11_28 or k141_65_73 | -
R hydroxy acyl CoA thioesterase  C160 | 3 Hydroxyhexadecanoyl CoA + H2O -> 3 Hydroxyhexadecanoic acid + Coenzyme A + H+ | cytosol | - | - | -
R 3 Hydroxyacid Acyl CoA Synthetase  C50 | 3 Hydroxypentanoic acid + ATP + Coenzyme A -> 3 Hydroxpypentoyl CoA + AMP + Diphosphate | cytosol | - | k141_11_28 or k141_65_73 | -
3 hydroxyacyl Coa dehydratase   3R  3 hydroxypentanoyl CoA | 3 Hydroxpypentoyl CoA <-> H2O + Pent-2-enoyl-CoA | cytosol | - | - | -
R hydroxy acyl CoA thioesterase  C50 | 3 Hydroxpypentoyl CoA + H2O -> 3 Hydroxypentanoic acid + Coenzyme A + H+ | cytosol | - | - | -
R 3 Hydroxyacid Acyl CoA Synthetase  Acetylthio C40 | 3 Hydroxy 4 acetylthiobutanoic acid + ATP + Coenzyme A -> 3 Hydroxy 4 acetylthiobutanyl CoA + AMP + Diphosphate | cytosol | - | k141_65_73 | -
R hydroxy acetylthio acyl CoA thioesterase  Acetylthio C40 | 3 Hydroxy 4 acetylthiobutanyl CoA + H2O -> 3 Hydroxy 4 acetylthiobutanoic acid + Coenzyme A + H+ | cytosol | - | - | -

Genes: k141_11_28, k141_65_73, k141_50_167